# Biosynthesis of cofactors - Lysobacter capsici (part 2 of 2)
KEGG pathway lcp01240
Organism: Lysobacter capsici (Prokaryotes > Bacteria > other Gammaproteobacteria > Lysobacter)
Projected from a reference pathway through KEGG orthologs, so not all of it need apply to this organism.

Pimeloyl-ACP biosynthesis, BioC-BioH pathway, malonyl-ACP => pimeloyl-ACP (module M00572, partly present)
(4) 3-Hydroxyglutaryl-[acp] methyl ester => Enoylglutaryl-[acp] methyl ester. 3-Hydroxyglutaryl-[acp] methyl ester <=> Enoylglutaryl-[acp] methyl ester + H2O (R10117, EC 4.2.1.59). Catalysed by 3-hydroxyacyl-[acyl-carrier-protein] dehydratase: fabZ (LC55x_1855).
(5) Enoylglutaryl-[acp] methyl ester => Glutaryl-[acp] methyl ester. Reaction R10118. No gene is listed for this step.
(6) Glutaryl-[acp] methyl ester => 3-Ketopimeloyl-[acp] methyl ester. Glutaryl-[acp] methyl ester + Malonyl-[acyl-carrier protein] <=> 3-Ketopimeloyl-[acp] methyl ester + CO2 + Acyl-carrier protein (R10119, EC 2.3.1.179, 2.3.1.41). Catalysed by 3-oxoacyl-[acyl-carrier-protein] synthase I: LC55x_5073; 3-oxoacyl-[acyl-carrier-protein] synthase II: fabF, LC55x_5420.
(7) 3-Ketopimeloyl-[acp] methyl ester => 3-Hydroxypimeloyl-[acp] methyl ester. 3-Ketopimeloyl-[acp] methyl ester + NADPH + H+ <=> 3-Hydroxypimeloyl-[acp] methyl ester + NADP+ (R10120, EC 1.1.1.100). Catalysed by 3-oxoacyl-[acyl-carrier protein] reductase: LC55x_0789, LC55x_2782, LC55x_2979, fabG, LC55x_4676, LC55x_5084.
(8) 3-Hydroxypimeloyl-[acp] methyl ester => Enoylpimeloyl-[acp] methyl ester. 3-Hydroxypimeloyl-[acp] methyl ester <=> Enoylpimeloyl-[acp] methyl ester + H2O (R10121, EC 4.2.1.59). Catalysed by 3-hydroxyacyl-[acyl-carrier-protein] dehydratase: fabZ.
(9) Enoylpimeloyl-[acp] methyl ester => Pimeloyl-[acyl-carrier protein] methyl ester. Reaction R10122. No gene is listed for this step.
(10) Pimeloyl-[acyl-carrier protein] methyl ester => Pimeloyl-[acyl-carrier protein]. Pimeloyl-[acyl-carrier protein] methyl ester + H2O <=> Pimeloyl-[acyl-carrier protein] + Methanol (R09725, EC 3.1.1.85). Catalysed by pimeloyl-[acyl-carrier protein] methyl ester esterase: bioH (LC55x_5242).

Ubiquinone biosynthesis, prokaryotes, chorismate (+ polyprenyl-PP) => ubiquinol (module M00117, partly present)
(1) Chorismate <=> 4-Hydroxybenzoate. 4-Hydroxybenzoate + Pyruvate <=> Chorismate (R01302, EC 4.1.3.40). Catalysed by chorismate lyase / 3-hydroxybenzoate synthase: LC55x_5095.
(2) 4-Hydroxybenzoate + all-trans-Polyprenyl diphosphate => 4-Hydroxy-3-polyprenylbenzoate. all-trans-Polyprenyl diphosphate + 4-Hydroxybenzoate <=> 4-Hydroxy-3-polyprenylbenzoate + Diphosphate (R05000, EC 2.5.1.39). Catalysed by 4-hydroxybenzoate polyprenyltransferase: ubiA (LC55x_5255).
(3) 4-Hydroxy-3-polyprenylbenzoate => 2-Polyprenylphenol. Reaction R04985. No gene is listed for this step.
(4) 2-Polyprenylphenol => 2-Polyprenyl-6-hydroxyphenol. Reaction R08768. No gene is listed for this step.
(5) 2-Polyprenyl-6-hydroxyphenol => 2-Polyprenyl-6-methoxyphenol. 2-Polyprenyl-6-hydroxyphenol + S-Adenosyl-L-methionine <=> 2-Polyprenyl-6-methoxyphenol + S-Adenosyl-L-homocysteine (R08769, EC 2.1.1.222). Catalysed by 2-polyprenyl-6-hydroxyphenyl methylase / 3-demethylubiquinone-9 3-methyltransferase: ubiG (LC55x_3326).
(6) 2-Polyprenyl-6-methoxyphenol => 2-Methoxy-6-all-trans-polyprenyl-1,4-benzoquinol. 2-Polyprenyl-6-methoxyphenol + Oxygen <=> 2-Methoxy-6-all-trans-polyprenyl-1,4-benzoquinol + H2O (R12658, EC 1.14.13.-). Catalysed by 2-octaprenyl-6-methoxyphenol hydroxylase: LC55x_4086.
(7) 2-Methoxy-6-all-trans-polyprenyl-1,4-benzoquinol => 5-Methoxy-2-methyl-3-(all-trans-polyprenyl)benzene-1,4-diol. S-Adenosyl-L-methionine + 2-Methoxy-6-all-trans-polyprenyl-1,4-benzoquinol <=> S-Adenosyl-L-homocysteine + 5-Methoxy-2-methyl-3-(all-trans-polyprenyl)benzene-1,4-diol (R09737, EC 2.1.1.201). Catalysed by demethylmenaquinone methyltransferase / 2-methoxy-6-polyprenyl-1,4-benzoquinol methylase: ubiE (LC55x_4677).
(8) 5-Methoxy-2-methyl-3-(all-trans-polyprenyl)benzene-1,4-diol => 3-Demethylubiquinol. 5-Methoxy-2-methyl-3-(all-trans-polyprenyl)benzene-1,4-diol + Reduced acceptor + Oxygen <=> 3-Demethylubiquinol + Acceptor + H2O (R12067, EC 1.14.99.60). Catalysed by 3-demethoxyubiquinol 3-hydroxylase: LC55x_4085; 3-demethoxyubiquinol 3-hydroxylase: LC55x_4401.
(9) 3-Demethylubiquinol => Ubiquinol. S-Adenosyl-L-methionine + 3-Demethylubiquinol <=> S-Adenosyl-L-homocysteine + Ubiquinol (R12657, EC 2.1.1.64). Catalysed by 2-polyprenyl-6-hydroxyphenyl methylase / 3-demethylubiquinone-9 3-methyltransferase: ubiG.

NAD biosynthesis, tryptophan => quinolinate => NAD (module M00912, partly present)
(1) L-Tryptophan => L-Formylkynurenine. L-Tryptophan + Oxygen <=> L-Formylkynurenine (R00678, EC 1.13.11.11). Catalysed by tryptophan 2,3-dioxygenase: kynA (LC55x_4441).
(2) L-Formylkynurenine => L-Kynurenine. Reaction R01959. No gene is listed for this step.
(3) L-Kynurenine => 3-Hydroxy-L-kynurenine. L-Kynurenine + Oxygen + NADPH + H+ <=> 3-Hydroxy-L-kynurenine + NADP+ + H2O (R01960, EC 1.14.13.9). Catalysed by kynurenine 3-monooxygenase: kmo (LC55x_2802), LC55x_4981.
(4) 3-Hydroxy-L-kynurenine => 3-Hydroxyanthranilate. 3-Hydroxy-L-kynurenine + H2O <=> 3-Hydroxyanthranilate + L-Alanine (R02668, EC 3.7.1.3). Catalysed by kynureninase: kynU (LC55x_2800).
(5) 3-Hydroxyanthranilate => 2-Amino-3-carboxymuconate semialdehyde. 3-Hydroxyanthranilate + Oxygen <=> 2-Amino-3-carboxymuconate semialdehyde (R02665, EC 1.13.11.6). Catalysed by 3-hydroxyanthranilate 3,4-dioxygenase: nbaC (LC55x_2797).
(6) 2-Amino-3-carboxymuconate semialdehyde => Quinolinate. Quinolinate + H2O <=> 2-Amino-3-carboxymuconate semialdehyde (R04293). Non-enzymatic.
(7) Quinolinate => Nicotinate D-ribonucleotide. Nicotinate D-ribonucleotide + Diphosphate + CO2 <=> Quinolinate + 5-Phospho-alpha-D-ribose 1-diphosphate (R03348, EC 2.4.2.19). Catalysed by nicotinate-nucleotide pyrophosphorylase (carboxylating): nadC (LC55x_1615).
(8) Nicotinate D-ribonucleotide => Deamino-NAD+. ATP + Nicotinate D-ribonucleotide <=> Diphosphate + Deamino-NAD+ (R03005, EC 2.7.7.18). Catalysed by nicotinate-nucleotide adenylyltransferase: nadD (LC55x_1798).
(9) Deamino-NAD+ => NAD+. ATP + Deamino-NAD+ + L-Glutamine + H2O <=> AMP + Diphosphate + NAD+ + L-Glutamate (R00257, EC 6.3.5.1). Catalysed by NAD+ synthase (glutamine-hydrolysing): nadE (LC55x_4250).

De novo pyrimidine biosynthesis, glutamine (+ PRPP) => UMP (module M00051, partly present)
(1) L-Glutamine => Carbamoyl phosphate. 2 ATP + L-Glutamine + HCO3- + H2O <=> 2 ADP + Orthophosphate + L-Glutamate + Carbamoyl phosphate (R00575, EC 6.3.5.5). Catalysed by carbamoyl-phosphate synthase large subunit: carB (LC55x_2482); carbamoyl-phosphate synthase small subunit: carA (LC55x_2479).
(2) Carbamoyl phosphate => N-Carbamoyl-L-aspartate. Carbamoyl phosphate + L-Aspartate <=> Orthophosphate + N-Carbamoyl-L-aspartate (R01397, EC 2.1.3.2). Catalysed by aspartate carbamoyltransferase catalytic subunit: pyrB (LC55x_1306).
(3) N-Carbamoyl-L-aspartate => (S)-Dihydroorotate. (S)-Dihydroorotate + H2O <=> N-Carbamoyl-L-aspartate (R01993, EC 3.5.2.3). Catalysed by dihydroorotase: pyrC (LC55x_3319).
(4) (S)-Dihydroorotate => Orotate. (S)-Dihydroorotate + Quinone <=> Orotate + Hydroquinone (R01868, EC 1.3.5.2). Catalysed by dihydroorotate dehydrogenase: pyrD (LC55x_3381).
(5) Orotate + 5-Phospho-alpha-D-ribose 1-diphosphate => Orotidine 5'-phosphate. Orotidine 5'-phosphate + Diphosphate <=> Orotate + 5-Phospho-alpha-D-ribose 1-diphosphate (R01870, EC 2.4.2.10). Catalysed by orotate phosphoribosyltransferase: pyrE (LC55x_0439).
(6) Orotidine 5'-phosphate => UMP. Orotidine 5'-phosphate <=> UMP + CO2 (R00965, EC 4.1.1.23). Catalysed by orotidine-5'-phosphate decarboxylase: pyrF (LC55x_4309).

Thiamine biosynthesis, prokaryotes, AIR (+ DXP/glycine) => TMP/TPP (module M00895, partly present)
(1) Sulfur-carrier protein => Adenylyl-[sulfur-carrier protein]. Reaction R07459. No gene is listed for this step.
(2) Adenylyl-[sulfur-carrier protein] => Thiocarboxy-[sulfur-carrier protein]. Reaction R07461. No gene is listed for this step.
(3) New starting compound: Glycine => Iminoglycine. Glycine + Oxygen <=> Iminoglycine + Hydrogen peroxide (R07463, EC 1.4.3.19). Catalysed by glycine oxidase: LC55x_2758.
(4) 1-Deoxy-D-xylulose 5-phosphate + Iminoglycine + Thiocarboxy-[sulfur-carrier protein] => 2-[(2R,5Z)-2-Carboxy-4-methylthiazol-5(2H)-ylidene]ethyl phosphate. 1-Deoxy-D-xylulose 5-phosphate + Iminoglycine + Thiocarboxy-[sulfur-carrier protein] <=> 2-[(2R,5Z)-2-Carboxy-4-methylthiazol-5(2H)-ylidene]ethyl phosphate + Sulfur-carrier protein + 2 H2O (R10247, EC 2.8.1.10). Catalysed by thiazole synthase: LC55x_1115.
(5) 2-[(2R,5Z)-2-Carboxy-4-methylthiazol-5(2H)-ylidene]ethyl phosphate => 2-(2-Carboxy-4-methylthiazol-5-yl)ethyl phosphate. Reaction R09977. No gene is listed for this step.
(6) New starting compound: Aminoimidazole ribotide => 4-Amino-2-methyl-5-(phosphooxymethyl)pyrimidine. Aminoimidazole ribotide + S-Adenosyl-L-methionine <=> 4-Amino-2-methyl-5-(phosphooxymethyl)pyrimidine + 5'-Deoxyadenosine + L-Methionine + Formate + CO (R03472, EC 4.1.99.17). Catalysed by phosphomethylpyrimidine synthase: thiC (LC55x_0947).
(7) 4-Amino-2-methyl-5-(phosphooxymethyl)pyrimidine => 4-Amino-5-hydroxymethyl-2-methylpyrimidine diphosphate. ATP + 4-Amino-2-methyl-5-(phosphooxymethyl)pyrimidine <=> ADP + 4-Amino-5-hydroxymethyl-2-methylpyrimidine diphosphate (R04509, EC 2.7.4.7). Catalysed by hydroxymethylpyrimidine/phosphomethylpyrimidine kinase: thiD (LC55x_2031).
(8) 4-Amino-5-hydroxymethyl-2-methylpyrimidine diphosphate + 2-(2-Carboxy-4-methylthiazol-5-yl)ethyl phosphate => Thiamin monophosphate. 4-Amino-5-hydroxymethyl-2-methylpyrimidine diphosphate + 2-(2-Carboxy-4-methylthiazol-5-yl)ethyl phosphate <=> Thiamin monophosphate + Diphosphate + CO2 (R10712, EC 2.5.1.3). Catalysed by thiamine-phosphate pyrophosphorylase: thiE (LC55x_0980).
(9) Thiamin monophosphate => Thiamin diphosphate. ATP + Thiamin monophosphate <=> ADP + Thiamin diphosphate (R00617, EC 2.7.4.16). Catalysed by thiamine-monophosphate kinase: thiL (LC55x_4290).

Pyridoxal phosphate biosynthesis, erythrose-4P => pyridoxal-P (module M00124, partly present)
(1) D-Erythrose 4-phosphate <=> 4-Phospho-D-erythronate. Reaction R01825. No gene is listed for this step.
(2) 4-Phospho-D-erythronate <=> 2-Oxo-3-hydroxy-4-phosphobutanoate. Reaction R04210. No gene is listed for this step.
(3) 2-Oxo-3-hydroxy-4-phosphobutanoate <=> O-Phospho-4-hydroxy-L-threonine. O-Phospho-4-hydroxy-L-threonine + 2-Oxoglutarate <=> 2-Oxo-3-hydroxy-4-phosphobutanoate + L-Glutamate (R05085, EC 2.6.1.52). Catalysed by phosphoserine aminotransferase: serC (LC55x_2256).
(4) O-Phospho-4-hydroxy-L-threonine => 2-Amino-3-oxo-4-phosphonooxybutyrate. O-Phospho-4-hydroxy-L-threonine + NAD+ <=> 2-Amino-3-oxo-4-phosphonooxybutyrate + NADH + H+ (R05681, EC 1.1.1.262). Catalysed by 4-hydroxythreonine-4-phosphate dehydrogenase: pdxA (LC55x_4094).
(5) 2-Amino-3-oxo-4-phosphonooxybutyrate => 3-Amino-2-oxopropyl phosphate. 2-Amino-3-oxo-4-phosphonooxybutyrate <=> 3-Amino-2-oxopropyl phosphate + CO2 (R07406, EC 1.1.1.262). Catalysed by 4-hydroxythreonine-4-phosphate dehydrogenase: pdxA.
(6) 3-Amino-2-oxopropyl phosphate => Pyridoxine phosphate. 3-Amino-2-oxopropyl phosphate + 1-Deoxy-D-xylulose 5-phosphate <=> Pyridoxine phosphate + Orthophosphate + 2 H2O (R05838, EC 2.6.99.2). Catalysed by pyridoxine 5-phosphate synthase: pdxJ (LC55x_0014).
(7) Pyridoxine phosphate => Pyridoxal phosphate. Pyridoxine phosphate + Oxygen <=> Hydrogen peroxide + Pyridoxal phosphate (R00278, EC 1.4.3.5). Catalysed by pyridoxamine 5'-phosphate oxidase: pdxH (LC55x_1284).

Pantothenate biosynthesis, valine/L-aspartate => pantothenate (module M00119, partly present)
(1) L-Valine <=> 3-Methyl-2-oxobutanoic acid. L-Valine + 2-Oxoglutarate <=> 3-Methyl-2-oxobutanoic acid + L-Glutamate (R01214, EC 2.6.1.42). Catalysed by branched-chain amino acid aminotransferase: LC55x_0933, ilvE (LC55x_1141).
(2) 3-Methyl-2-oxobutanoic acid => 2-Dehydropantoate. 5,10-Methylenetetrahydrofolate + 3-Methyl-2-oxobutanoic acid + H2O <=> Tetrahydrofolate + 2-Dehydropantoate (R01226, EC 2.1.2.11). Catalysed by 3-methyl-2-oxobutanoate hydroxymethyltransferase: panB (LC55x_2043).
(3) 2-Dehydropantoate => (R)-Pantoate. Reaction R02472. No gene is listed for this step.
(4) New starting compound: L-Aspartate => beta-Alanine. L-Aspartate <=> beta-Alanine + CO2 (R00489, EC 4.1.1.11). Catalysed by aspartate 1-decarboxylase: panD (LC55x_2045).
(5) (R)-Pantoate + beta-Alanine => Pantothenate. ATP + (R)-Pantoate + beta-Alanine <=> AMP + Diphosphate + Pantothenate (R02473, EC 6.3.2.1). Catalysed by pantoate--beta-alanine ligase: panC (LC55x_2044).

C1-unit interconversion, prokaryotes (module M00140, partly present)
(1) Tetrahydrofolate => 5,10-Methylenetetrahydrofolate. 5,10-Methylenetetrahydrofolate + Glycine + H2O <=> Tetrahydrofolate + L-Serine (R00945, EC 2.1.2.1). Catalysed by glycine hydroxymethyltransferase: LC55x_4303.
(2) 5,10-Methylenetetrahydrofolate <=> 5,10-Methenyltetrahydrofolate. 5,10-Methylenetetrahydrofolate + NADP+ <=> 5,10-Methenyltetrahydrofolate + NADPH (R01220, EC 1.5.1.5). Catalysed by methylenetetrahydrofolate dehydrogenase (NADP+) / methenyltetrahydrofolate cyclohydrolase: folD (LC55x_2347).
(3) 5,10-Methenyltetrahydrofolate <=> 10-Formyltetrahydrofolate. 5,10-Methenyltetrahydrofolate + H2O <=> 10-Formyltetrahydrofolate + H+ (R01655, EC 3.5.4.9). Catalysed by methylenetetrahydrofolate dehydrogenase (NADP+) / methenyltetrahydrofolate cyclohydrolase: folD.
(4) 10-Formyltetrahydrofolate => Tetrahydrofolate. Reaction R00943. No gene is listed for this step.

Further reactions
Cobyrinate => Cob(II)yrinate a,c diamide. Cobyrinate + 2 L-Glutamine + 2 ATP + 2 H2O <=> Cob(II)yrinate a,c diamide + 2 L-Glutamate + 2 ADP + 2 Orthophosphate (R05815, EC 6.3.5.11). Catalysed by cobyrinic acid a,c-diamide synthase: LC55x_4229.
1,4-Dihydroxy-2-naphthoyl-CoA => 1,4-Dihydroxy-2-naphthoate. 1,4-Dihydroxy-2-naphthoyl-CoA + H2O <=> 1,4-Dihydroxy-2-naphthoate + CoA (R07262, EC 3.1.2.28). Catalysed by 1,4-dihydroxy-2-naphthoyl-CoA hydrolase: LC55x_0158.
Hydrogenobyrinate => Hydrogenobyrinate a,c diamide. Hydrogenobyrinate + 2 L-Glutamine + 2 ATP + 2 H2O <=> Hydrogenobyrinate a,c diamide + 2 Orthophosphate + 2 L-Glutamate + 2 ADP (R05224, EC 6.3.5.9). Catalysed by cobyrinic acid a,c-diamide synthase: LC55x_4229.
Demethylmenaquinol => Menaquinol. Demethylmenaquinol + S-Adenosyl-L-methionine <=> Menaquinol + S-Adenosyl-L-homocysteine (R09736, EC 2.1.1.163). Catalysed by demethylmenaquinone methyltransferase / 2-methoxy-6-polyprenyl-1,4-benzoquinol methylase: ubiE.
Coproporphyrin III => Fe-coproporphyrin III. Fe-coproporphyrin III + 2 H+ <=> Coproporphyrin III + Fe2+ (R11329, EC 4.99.1.9). Catalysed by protoporphyrin/coproporphyrin ferrochelatase: hemH.
D-Glucose 1-phosphate => UDP-glucose. UTP + D-Glucose 1-phosphate <=> Diphosphate + UDP-glucose (R00289, EC 2.7.7.9). Catalysed by UTP--glucose-1-phosphate uridylyltransferase: galU (LC55x_2322).
UDP-glucose => UDP-glucuronate. UDP-glucose + H2O + 2 NAD+ <=> UDP-glucuronate + 2 NADH + 2 H+ (R00286, EC 1.1.1.22). Catalysed by UDPglucose 6-dehydrogenase: LC55x_2834.
Thiamin monophosphate => Thiamine. Thiamin monophosphate + H2O <=> Thiamine + Orthophosphate (R02135, EC 3.1.3.1). Catalysed by alkaline phosphatase: akp3, alpP.
8-Amino-7-(carboxyamino)nonanoate => Dethiobiotin. 8-Amino-7-(carboxyamino)nonanoate + ATP <=> Dethiobiotin + ADP + Orthophosphate (R12934, EC 6.3.3.3). Catalysed by dethiobiotin synthetase: bioD.
Chorismate => 4-Amino-4-deoxychorismate. Chorismate + L-Glutamine <=> 4-Amino-4-deoxychorismate + L-Glutamate (R01716, EC 2.6.1.85). Catalysed by para-aminobenzoate synthetase: pabB (LC55x_5639).
4-Amino-4-deoxychorismate => 4-Aminobenzoate. 4-Amino-4-deoxychorismate <=> 4-Aminobenzoate + Pyruvate (R05553, EC 4.1.3.38). Catalysed by 4-amino-4-deoxychorismate lyase: pabC (LC55x_3445).
Phylloquinone => Phylloquinol. Phylloquinone + NADH + H+ <=> Phylloquinol + NAD+ (R03816, EC 1.6.5.2). Catalysed by NAD(P)H dehydrogenase (quinone): LC55x_0282, LC55x_5621; NAD(P)H dehydrogenase (quinone): wrbA (LC55x_1210), wrbA (LC55x_3996).
Heme => Heme O. Heme + H2O + trans,trans-Farnesyl diphosphate <=> Heme O + Diphosphate (R07411, EC 2.5.1.141). Catalysed by heme o synthase: cyoE (LC55x_0489).
Heme O => Heme A. Heme O + H2O + 2 Acceptor <=> Heme A + 2 Reduced acceptor (R07412, EC 1.17.99.9). Catalysed by heme a synthase: LC55x_0488.
GTP => 7,8-Dihydroneopterin 3'-triphosphate. GTP + H2O <=> 7,8-Dihydroneopterin 3'-triphosphate + Formate (R00424, EC 3.5.4.16). Catalysed by GTP cyclohydrolase IA: folE; GTP cyclohydrolase IB: LC55x_3323.
7,8-Dihydroneopterin 3'-triphosphate => 6-Pyruvoyltetrahydropterin. 7,8-Dihydroneopterin 3'-triphosphate <=> 6-Pyruvoyltetrahydropterin + Triphosphate (R04286, EC 4.2.3.12). Catalysed by 6-pyruvoyltetrahydropterin/6-carboxytetrahydropterin synthase: queD (LC55x_0827).
4-Methyl-5-(2-phosphooxyethyl)thiazole + 4-Amino-5-hydroxymethyl-2-methylpyrimidine diphosphate => Thiamin monophosphate. 4-Amino-5-hydroxymethyl-2-methylpyrimidine diphosphate + 4-Methyl-5-(2-phosphooxyethyl)thiazole <=> Diphosphate + Thiamin monophosphate (R03223, EC 2.5.1.3). Catalysed by thiamine-phosphate pyrophosphorylase: thiE.
Menaquinone => Menaquinol. Menaquinone + H+ + NADH <=> Menaquinol + NAD+ (R02964, EC 1.6.5.2). Catalysed by NAD(P)H dehydrogenase (quinone): LC55x_0282, LC55x_5621; NAD(P)H dehydrogenase (quinone): wrbA.
NAD+ => NADP+. ATP + NAD+ <=> ADP + NADP+ (R00104, EC 2.7.1.23). Catalysed by NAD+ kinase: LC55x_2816.
Dihydrofolate <=> Folate. Dihydrofolate + NAD+ <=> Folate + NADH + H+ (R02235, EC 1.5.1.3). Catalysed by dihydrofolate reductase: dhfrIII.
Folate => Tetrahydrofolate. Tetrahydrofolate + 2 NAD+ <=> Folate + 2 NADH + 2 H+ (R00937, EC 1.5.1.3). Catalysed by dihydrofolate reductase: dhfrIII.
Tetrahydrofolate <=> THF-L-glutamate. ATP + Tetrahydrofolate + L-Glutamate <=> ADP + Orthophosphate + THF-L-glutamate (R00942, EC 6.3.2.17). Catalysed by dihydrofolate synthase / folylpolyglutamate synthase: folC.
Folate => Tetrahydrofolate. Tetrahydrofolate + 2 NADP+ <=> Folate + 2 NADPH + 2 H+ (R00940, EC 1.5.1.3). Catalysed by dihydrofolate reductase: dhfrIII.
Dihydrofolate <=> Folate. Dihydrofolate + NADP+ <=> Folate + NADPH + H+ (R02236, EC 1.5.1.3). Catalysed by dihydrofolate reductase: dhfrIII.
UDP-glucuronate <=> UDP-D-galacturonate (R01385, EC 5.1.3.6). Catalysed by UDP-glucuronate 4-epimerase: LC55x_5141.
4-Amino-5-hydroxymethyl-2-methylpyrimidine => 4-Amino-2-methyl-5-(phosphooxymethyl)pyrimidine. ATP + 4-Amino-5-hydroxymethyl-2-methylpyrimidine <=> ADP + 4-Amino-2-methyl-5-(phosphooxymethyl)pyrimidine (R03471, EC 2.7.1.49). Catalysed by hydroxymethylpyrimidine/phosphomethylpyrimidine kinase: thiD.
Enzyme N6-(dihydrolipoyl)lysine <=> Enzyme N6-(lipoyl)lysine. Enzyme N6-(dihydrolipoyl)lysine + NAD+ <=> Enzyme N6-(lipoyl)lysine + NADH + H+ (R07618, EC 1.8.1.4). Catalysed by dihydrolipoyl dehydrogenase: lpdA (LC55x_0771), lpdA (LC55x_2871).
L-Methionine => S-Adenosyl-L-methionine. Orthophosphate + Diphosphate + S-Adenosyl-L-methionine <=> ATP + L-Methionine + H2O (R00177, EC 2.5.1.6). Catalysed by S-adenosylmethionine synthetase: metK (LC55x_1159).
Cob(I)alamin => Cobamide coenzyme. ATP + Cob(I)alamin <=> Triphosphate + Cobamide coenzyme (R01492, EC 2.5.1.17). Catalysed by cob(I)alamin adenosyltransferase: LC55x_4088; cob(I)alamin adenosyltransferase: cobO.
Biopterin => Tetrahydrobiopterin. Tetrahydrobiopterin + 2 NADP+ <=> Biopterin + 2 NADPH + 2 H+ (R01812, EC 1.5.1.33). Catalysed by pteridine reductase: LC55x_2229.
3-(4-Hydroxyphenyl)pyruvate => Homogentisate. 3-(4-Hydroxyphenyl)pyruvate + Oxygen <=> Homogentisate + CO2 (R02521, EC 1.13.11.27). Catalysed by 4-hydroxyphenylpyruvate dioxygenase: hppD (LC55x_4437).
Biopterin => 7,8-Dihydrobiopterin. 7,8-Dihydrobiopterin + NADP+ <=> Biopterin + NADPH + H+ (R12644, EC 1.5.1.33). Catalysed by pteridine reductase: LC55x_2229.
7,8-Dihydrobiopterin => Tetrahydrobiopterin. Tetrahydrobiopterin + NADP+ <=> 7,8-Dihydrobiopterin + NADPH + H+ (R11765, EC 1.5.1.3, 1.5.1.33). Catalysed by dihydrofolate reductase: dhfrIII; pteridine reductase: LC55x_2229.
THF-polyglutamate <=> THF-polyglutamate. ATP + THF-polyglutamate(n) + L-Glutamate <=> ADP + Orthophosphate + THF-polyglutamate(n+1) (R04241, EC 6.3.2.17). Catalysed by dihydrofolate synthase / folylpolyglutamate synthase: folC.

Modules complete in this genome
Riboflavin biosynthesis, plants and bacteria, GTP => riboflavin/FMN/FAD (M00125)
Tetrahydrofolate biosynthesis, GTP => THF (M00126)
Adenine ribonucleotide biosynthesis, IMP => ADP,ATP (M00049)
Pyrimidine ribonucleotide biosynthesis, UMP => UDP/UTP,CDP/CTP (M00052)
Glutathione biosynthesis, glutamate => glutathione (M00118)
Coenzyme A biosynthesis, pantothenate => CoA (M00120)
Heme biosynthesis, plants and bacteria, glutamate => heme (M00121)
Cobalamin biosynthesis, cobyrinate a,c-diamide => cobalamin (M00122)
Biotin biosynthesis, pimeloyl-ACP/CoA => biotin (M00123)
Siroheme biosynthesis, glutamyl-tRNA => siroheme (M00846)
Lipoic acid biosynthesis, plants and bacteria, octanoyl-ACP => dihydrolipoyl-E2/H (M00881)
Molybdenum cofactor biosynthesis, GTP => molybdenum cofactor (M00880)
